One subsystem of Published model iMM1415, a genome-scale metabolic model of Mus musculus: 14 reactions and 12 genes.
The model file names no subsystems; reactions are grouped by the subsystem or pathway that their identifiers have in BiGG, VMH, KEGG or MetaCyc, so a group may be only a fragment of its pathway.

1. N-acetylgalactosamine kinase, EC 2.7.1.157, 2.7.1.162
   N-Acetyl-D-galactosamine + ATP C10H12N5O13P3 -> N-Acetyl-D-galactosamine 1-phosphate + ADP C10H12N5O10P2 + H+  (cytosol)

2. UDP-N-acetylgalactosamine diphosphorylase, EC 2.7.7.83
   N-Acetyl-D-galactosamine 1-phosphate + H+ + UTP C9H11N2O15P3 -> Diphosphate + UDP-N-acetyl-D-galactosamine  (cytosol)

3. N-acetylgalactosamine kinase (ITP)
   N-Acetyl-D-galactosamine + ITP C10H11N4O14P3 -> N-Acetyl-D-galactosamine 1-phosphate + H+ + IDP C10H11N4O11P2  (cytosol)

4. N-Acetylneuraminate 9-phosphate pyruvate-lyase (pyruvate-phosphorylating), EC 2.5.1.57
   N-Acetyl-D-mannosamine 6-phosphate + H2O + Phosphoenolpyruvate -> N-Acetylneuraminate 9-phosphate + Phosphate  (cytosol)
   Genes: Nans

5. N-Acetylneuraminate 9-phosphate phosphohydrolase, EC 3.1.3.29
   N-Acetylneuraminate 9-phosphate + H2O -> N-Acetylneuraminate + Phosphate  (cytosol)

6. CMPSAS
   N-Acetylneuraminate + CTP C9H12N3O14P3 -> CMP-N-acetylneuraminate + Diphosphate  (cytosol)
   Genes: Cmas

7. N-Acetylneuraminate 9-phosphate pyruvate-lyase (pyruvate-phosphorylating)
   H2O + D-Mannose 6-phosphate + Phosphoenolpyruvate -> 2-keto-3-deoxy-D-glycero-D-galactononic acid 9-phosphate + Phosphate  (cytosol)
   Genes: Nans

8. 2-keto-3deoxy-D-glycero-D-galactononic acid phosphohydrolase
   H2O + 2-keto-3-deoxy-D-glycero-D-galactononic acid 9-phosphate -> 2-keto-3-deoxy-D-glycero-D-galactononic acid + Phosphate  (cytosol)

9. CHTNASE
   Chtn c + 2 H2O -> 3 N-Acetyl-D-glucosamine  (cytosol)
   Genes: Chia1 or Mansc1 or Chit1

10. N-acetylglucosamine 2-epimerase, EC 5.1.3.8
   N-Acetyl-D-glucosamine <-> N-Acetyl-D-mannosamine  (cytosol)
   Genes: Renbp

11. Chitinase, extracellular
   Chtn c + 2 H2O -> 3 N-Acetyl-D-glucosamine  (extracellular)
   Genes: Chia1

12. CMP sialic acid synthase, nuclear, EC 2.7.7.43
   N-Acetylneuraminate + CTP C9H12N3O14P3 -> CMP-N-acetylneuraminate + Diphosphate  (nucleus)
   Genes: Cmas

13. Hexokinase (D-glucosamine:ATP), EC 2.7.1.1, 2.7.1.8
   ATP C10H12N5O13P3 + D-Glucosamine -> ADP C10H12N5O10P2 + D-Glucosamine 6-phosphate + H+  (cytosol)
   Genes: Gck or Hk2 or Hk1 or Gck or Hkdc1 or Hk1 or Gck or Hk1 or Hk1 or Hk3 or Hk1

14. ACGAM6PSi
   Acetyl-CoA + D-Glucosamine 6-phosphate -> N-Acetyl-D-glucosamine 6-phosphate + CoA + H+  (cytosol)
   Genes: Gnpnat1

Subsystem: Aminosugar metabolism